One subsystem of KBase model GCF_000008765.1, a genome-scale metabolic model of Clostridium acetobutylicum ATCC 824: 4 reactions and 4 genes.
The model file names no subsystems; reactions are grouped by the subsystem or pathway that their identifiers have in BiGG, VMH, KEGG or MetaCyc, so a group may be only a fragment of its pathway.

reaction | equation | compartment | EC | gene rule | PMID
propanoyl-CoA:formate C-propanoyltransferase | CoA + 2-Oxobutyrate <=> Formate + Propionyl-CoA | cytosol | 2.3.1.-, 2.3.1.54 | CA_C0980 | -
propanoyl-CoA:phosphate propanoyltransferase | Phosphate + Propionyl-CoA <=> CoA + Propionyl phosphate | cytosol | 2.3.1.-, 2.3.1.222, 2.3.1.8 | CA_C1742 | -
ATP:propanoate phosphotransferase | ATP + Propionate <=> ADP + Propionyl phosphate | cytosol | 2.7.2.1, 2.7.2.15 | CA_C1743 | -
glycerone-phosphate phosphate-lyase (methylglyoxal-forming) | Glycerone-phosphate => Phosphate + 2-Oxopropanal | cytosol | 4.2.3.3 | CA_C1604 | -

Subsystem: Propanoate metabolism